Transport, Outer Membrane in Campylobacter coli aerotolerant OR12
Subsystem of EMBL GEMs Campylobacter coli aerotolerant OR12, a genome-scale metabolic model of Campylobacter coli aerotolerant OR12. It holds 9 reactions and 1 gene.
The model file names no subsystems; reactions are grouped by the subsystem or pathway that their identifiers have in BiGG, VMH, KEGG or MetaCyc, so a group may be only a fragment of its pathway.

1. 3OXOADPt LPAREN ex RPAREN (3OXOADPt_ex)
   3-Oxoadipate [extracellular space] <=> 3-Oxoadipate [periplasm]

2. 4-Hydroxybenzoate transport (extracellular) (4HBZtex)
   4-Hydroxybenzoate [extracellular space] <=> 4-Hydroxybenzoate [periplasm]
   Genes: WP_002784065.1

3. Benzoate transport via diffusion (extracellular to periplasm) (BZtex)
   Benzoate [extracellular space] <=> Benzoate [periplasm]
   Genes: WP_002784065.1

4. Guanine transport via diffusion (extracellular to periplasm) (GUAtex)
   Guanine [extracellular space] <=> Guanine [periplasm]
   Genes: WP_002784065.1

5. KDO(2)-lipid IV A transport via vector (periplasm to extracellular) (K2L4Atex)
   KDO(2)-lipid IV(A) [periplasm] => KDO(2)-lipid IV(A) [extracellular space]

6. Oxalate:Formate antiporter (extracellular to periplasm) (OXFOtex)
   Oxalate [extracellular space] <=> Oxalate [periplasm]
   Genes: WP_002784065.1

7. Protoheme transport irreversible out via diffusion (periplasm to extracellular) (PHEMEtiex)
   Protoheme [periplasm] => Protoheme [extracellular space]

8. Salmochelin S4 Fe III transport via ton system extracellular (SALCHS4FEtonex)
   H+ [periplasm] + Salmochelin-S4-Fe-III [extracellular space] => H+ [cytosol] + Salmochelin-S4-Fe-III [periplasm]

9. Toluene  outer membrane porin transport (TOLtex)
   Toluene [extracellular space] <=> Toluene [periplasm]
   Genes: WP_002784065.1